De Novo Triacylglycerol Biosynthesis TG(20:4(5Z,8Z,11Z,14Z)/22:6(4Z,7Z,10Z,13Z,16Z,19Z)/18:4(6Z,9Z,12Z,15Z)) (SMP0024970, PW025845)

Organism: Homo sapiens
Category: Metabolic

Summary
A triglyceride (TG, triacylglycerol, TAG, or triacylglyceride) is an ester derived from glycerol and three fatty acids. Triglycerides are the main constituents of body fat in humans and other animals, as well as vegetable fat. They are also present in the blood to enable the bidirectional transference of adipose fat and blood glucose from the liver, and are a major component of human skin oils. (Wikipedia) De novo biosynthesis of triglycerides is also known as the phosphatidic acid pathway, and it is mainly associated with the liver and adipose tissue. All membrane-localized enzymes are coloured dark green in the image. First, dihydroxyacetone phosphate (or glycerone phosphate) from glycolysis is used by the cytosolic enzyme glycerol-3-phosphate dehydrogenase [NAD(+)] to synthesize sn-glycerol 3-phosphate. Second, the mitochondrial outer membrane enzyme glycerol-3-phosphate acyltransferase esterifies an acyl-group to the sn-1 position of sn-glycerol 3-phosphate to form 1-acyl-sn-glycerol 3-phosphate (lysophosphatidic acid or LPA). The next three steps are localized to the endoplasmic reticulum membrane. The enzyme 1-acyl-sn-glycerol-3-phosphate acyltransferase converts LPA into phosphatidic acid (1,2-diacyl-sn-glycerol 3-phosphate) by esterifying an acyl-group to the sn-2 position of the glycerol backbone. Next, magnesium-dependent phosphatidate phosphatase catalyzes the conversion of phosphatidic acid into diacylglycerol. Last, the enzyme diacylglycerol O-acyltransferase synthesizes triacylglycerol from diacylglycerol and a fatty acyl-CoA.

Steps
1. NADH + Dihydroxyacetone phosphate + Hydrogen Ion => NAD + Glycerol 3-phosphate; catalysed by Glycerol-3-phosphate dehydrogenase [NAD(+)], cytoplasmic (GPD1)
2. Arachidonyl-CoA + Glycerol 3-phosphate => Coenzyme A + LPA(20:4(5Z,8Z,11Z,14Z)/0:0); catalysed by Glycerol-3-phosphate acyltransferase 1, mitochondrial (GPAM)
3. Docosahexaenoyl-CoA + LPA(20:4(5Z,8Z,11Z,14Z)/0:0) => Coenzyme A + PA(20:4(5Z,8Z,11Z,14Z)/22:6(4Z,7Z,10Z,13Z,16Z,19Z)); catalysed by 1-acyl-sn-glycerol-3-phosphate acyltransferase alpha (AGPAT1)
4. Water + PA(20:4(5Z,8Z,11Z,14Z)/22:6(4Z,7Z,10Z,13Z,16Z,19Z)) => DG(20:4(5Z,8Z,11Z,14Z)/22:6(4Z,7Z,10Z,13Z,16Z,19Z)/0:0) + Phosphate; catalysed by Phosphatidate phosphatase LPIN1 (LPIN1)
5. DG(20:4(5Z,8Z,11Z,14Z)/22:6(4Z,7Z,10Z,13Z,16Z,19Z)/0:0) + Stearidonoyl-CoA => Coenzyme A + TG(20:4(5Z,8Z,11Z,14Z)/22:6(4Z,7Z,10Z,13Z,16Z,19Z)/18:4(6Z,9Z,12Z,15Z)); catalysed by Diacylglycerol O-acyltransferase 1 (DGAT1)

Linked pathways
Glycolysis via Dihydroxyacetone phosphate

Proteins
Glycerol-3-phosphate acyltransferase 1, mitochondrial (GPAM, Q9HCL2); Glycerol-3-phosphate dehydrogenase [NAD(+)], cytoplasmic (GPD1, P21695); 1-acyl-sn-glycerol-3-phosphate acyltransferase alpha (AGPAT1, Q99943); Diacylglycerol O-acyltransferase 1 (DGAT1, O75907); Phosphatidate phosphatase LPIN1 (LPIN1, Q14693)

Metabolites
Arachidonyl-CoA; Coenzyme A; DG(20:4(5Z,8Z,11Z,14Z)/22:6(4Z,7Z,10Z,13Z,16Z,19Z)/0:0); Dihydroxyacetone phosphate; Docosahexaenoyl-CoA; Glycerol 3-phosphate; Hydrogen Ion; LPA(20:4(5Z,8Z,11Z,14Z)/0:0); NAD; NADH; PA(20:4(5Z,8Z,11Z,14Z)/22:6(4Z,7Z,10Z,13Z,16Z,19Z)); Phosphate; Stearidonoyl-CoA; TG(20:4(5Z,8Z,11Z,14Z)/22:6(4Z,7Z,10Z,13Z,16Z,19Z)/18:4(6Z,9Z,12Z,15Z)); Water

References
PMID 18238778, PMID 21873652, PMID 16214399, PMID 8944226, PMID 24549054, PMID 7772607, PMID 14702039, PMID 17974005